Nucleotide interconversion in Methanosarcina acetivorans C2A
Subsystem of Published model iMB745, a genome-scale metabolic model of Methanosarcina acetivorans C2A. It holds 1 reaction and 1 gene.
The model file names no subsystems; reactions are grouped by the subsystem or pathway that their identifiers have in BiGG, VMH, KEGG or MetaCyc, so a group may be only a fragment of its pathway.

1. CYTDK3
   cytd + itp → cmp + h + idp  (cytoplasm)
   Genes: cmk [MA1104]